Achromobacter xylosoxidans GCA_014490035.1 (cristalzucsd/Achromobacter_xylosoxidans): Threonine and Lysine Metabolism
Organism: Achromobacter xylosoxidans
17 reactions and 20 genes.
The model file names no subsystems; reactions are grouped by the subsystem or pathway that their identifiers have in BiGG, VMH, KEGG or MetaCyc, so a group may be only a fragment of its pathway.

reaction | equation | compartment | EC | gene rule | PMID
SDPDS: Succinyl-diaminopimelate desuccinylase | N-Succinyl-LL-2,6-diaminoheptanedioate + H2O -> LL-2,6-Diaminoheptanedioate + Succinate | cytoplasm | 3.5.1.18 | G_QNP88312__46__1 [QNP88312.1] | -
DAPE: Diaminopimelate epimerase | LL-2,6-Diaminoheptanedioate <-> Meso-2,6-Diaminoheptanedioate | cytoplasm | 5.1.1.7 | G_QNP85715__46__1 [QNP85715.1] | -
DAPDC: Diaminopimelate decarboxylase | H+ + Meso-2,6-Diaminoheptanedioate -> L-Lysine + CO2 | cytoplasm | 4.1.1.20 | G_QNP89026__46__1 [QNP89026.1] or G_QNP85807__46__1 [QNP85807.1] | -
LYSDC: Lysine decarboxylase | H+ + L-Lysine -> 1,5-Diaminopentane + CO2 | cytoplasm | 4.1.1.18 | G_QNP86768__46__1 [QNP86768.1] | -
AOBUTDs: L-2-amino-3-oxobutanoate decarboxylation (spontaneous) | H+ + L-2-Amino-3-oxobutanoate -> Aminoacetone + CO2 | cytoplasm | 1.1.1.381 | none (spontaneous) | -
APPLDHr: Aminopropanol dehydrogenase reversible | H+ + Aminoacetone + NADH <-> NAD+ + 1-Aminopropan-2-ol | cytoplasm | 2.3.1.37, 1.1.1.75 | G_QNP87471__46__1 [QNP87471.1] | -
ASPK: Aspartate kinase | L-Aspartate + ATP <-> ADP + 4-Phospho-L-aspartate | cytoplasm | 2.7.2.4 | G_QNP87877__46__1 [QNP87877.1] | -
ASAD: Aspartate-semialdehyde dehydrogenase | L-Aspartate 4-semialdehyde + Phosphate + NADP+ <-> H+ + NADPH + 4-Phospho-L-aspartate | cytoplasm | 1.2.1.11 | G_QNP83951__46__1 [QNP83951.1] | -
HSDy: Homoserine dehydrogenase (NADPH) | L-Homoserine + NADP+ <-> H+ + L-Aspartate 4-semialdehyde + NADPH | cytoplasm | 1.1.1.3 | G_QNP89159__46__1 [QNP89159.1] or G_QNP85355__46__1 [QNP85355.1] | -
DHDPS: Dihydrodipicolinate synthase | L-Aspartate 4-semialdehyde + Pyruvate -> H+ + 2 H2O + 2,3-Dihydrodipicolinate | cytoplasm | - | G_QNP87767__46__1 [QNP87767.1] | -
DHDPRy: Dihydrodipicolinate reductase (NADPH) | H+ + NADPH + 2,3-Dihydrodipicolinate -> NADP+ + 2,3,4,5-Tetrahydrodipicolinate | cytoplasm | 1.3.1.26 | G_QNP84908__46__1 [QNP84908.1] | -
THDPS: Tetrahydrodipicolinate succinylase | H2O + 2,3,4,5-Tetrahydrodipicolinate + Succinyl-CoA -> N-Succinyl-2-L-amino-6-oxoheptanedioate + CoA | cytoplasm | 2.3.1.117 | G_QNP86301__46__1 [QNP86301.1] or G_QNP88313__46__1 [QNP88313.1] | -
SDPTA: Succinyldiaminopimelate transaminase | 2-Oxoglutarate + N-Succinyl-LL-2,6-diaminoheptanedioate <-> L-Glutamate + N-Succinyl-2-L-amino-6-oxoheptanedioate | cytoplasm | 2.6.1.17 | G_QNP88314__46__1 [QNP88314.1] | -
THRA2: L-allo-Threonine Aldolase | L-Allo-threonine -> Glycine + Acetaldehyde | cytoplasm | - | G_QNP85279__46__1 [QNP85279.1] or G_QNP84502__46__1 [QNP84502.1] | -
HSK: Homoserine kinase | L-Homoserine + ATP -> H+ + ADP + O-Phospho-L-homoserine | cytoplasm | 2.7.1.39 | G_QNP83975__46__1 [QNP83975.1] | -
THRS: Threonine synthase | H2O + O-Phospho-L-homoserine -> L-Threonine + Phosphate | cytoplasm | 4.2.3.1 | G_QNP84203__46__1 [QNP84203.1] | -
THRA: Threonine aldolase | L-Threonine -> Glycine + Acetaldehyde | cytoplasm | 4.1.2.5, 4.1.2.48 | G_QNP85964__46__1 [QNP85964.1] or G_QNP84502__46__1 [QNP84502.1] | -

Genes: G_QNP88312__46__1, G_QNP85715__46__1, G_QNP84203__46__1, G_QNP87767__46__1, G_QNP87877__46__1, G_QNP83951__46__1, G_QNP89026__46__1, G_QNP85807__46__1, G_QNP89159__46__1, G_QNP85355__46__1, G_QNP86768__46__1, G_QNP86301__46__1, G_QNP88313__46__1, G_QNP85279__46__1, G_QNP84502__46__1, G_QNP85964__46__1, G_QNP84908__46__1, G_QNP87471__46__1, G_QNP83975__46__1, G_QNP88314__46__1